AGORA2 Staphylococcus aureus M0306: Pentose phosphate pathway
Organism: Staphylococcus aureus M0306
20 reactions and 19 genes.

- ATP + 2-deoxy-D-ribose -> 2-deoxy-D-ribose 5-phosphate(2-) + ADP + H+ in the cytosol. Deoxyribokinase (EC 2.7.1.15), encoded by UGQ_RS05155.
- 2-deoxy-D-ribose 5-phosphate(2-) <-> Acetaldehyde + Glyceraldehyde 3-phosphate in the cytosol. 2-Deoxy-D-ribose-5-phosphate acetaldehyde-lyase (EC 4.1.2.4), encoded by UGQ_RS14580 or UGQ_RS04515.
- Glyceraldehyde 3-phosphate + Sedoheptulose 7-phosphate <-> D-Erythrose 4-phosphate + D-Fructose 6-phosphate in the cytosol. Transaldolase (EC 2.2.1.2), encoded by 1158521.3.1752_41.peg.
- Sedoheptulose 1,7-bisphosphate <-> Dihydroxyacetone phosphate + D-Erythrose 4-phosphate in the cytosol. Sedoheptulose 1,7-bisphosphate D-glyceraldehyde-3-phosphate-lyase (EC 4.1.2.13), encoded by UGQ_RS14520 or UGQ_RS16870.
- D-Erythrose 4-phosphate + D-xylulose 5-phosphate(2-) <-> D-Fructose 6-phosphate + Glyceraldehyde 3-phosphate in the cytosol. Transketolase (EC 2.2.1.1), encoded by 1158521.3.1321_42.peg.
- alpha-D-Ribose 5-phosphate + D-xylulose 5-phosphate(2-) <-> Glyceraldehyde 3-phosphate + Sedoheptulose 7-phosphate in the cytosol. Transketolase (EC 2.2.1.1), encoded by 1158521.3.1321_42.peg.
- ATP + Sedoheptulose 7-phosphate -> ADP + H+ + Sedoheptulose 1,7-bisphosphate in the cytosol. ATPSedoheptulose 7-phosphate 1-phosphotransferase (EC 2.7.1.11), encoded by UGQ_RS12350.
- 2-Deoxy-D-ribose 1-phosphate <-> 2-deoxy-D-ribose 5-phosphate(2-) in the cytosol. 2-Deoxy-D-Ribose 1-Phosphate 1, 5-Phosphomutase Ec:5.4.2.7, encoded by UGQ_RS04520.
- D-Glucose 6-phosphate + NADP+ -> 6-phospho-D-glucono-1,5-lactone + H+ + NADPH in the cytosol. glucose 6-phosphate dehydrogenase, encoded by UGQ_RS11420.
- 6-phospho-D-glucono-1,5-lactone + H2O -> 6-Phospho-D-gluconate + H+ in the cytosol. 6-Phosphogluconolactonase (EC 3.1.1.31), encoded by 1158521.3.1895_32.peg.
- 6-Phospho-D-gluconate + NADP+ -> CO2 + NADPH + D-ribulose 5-phosphate(2-) in the cytosol. Phosphogluconate Dehydrogenase (EC 1.1.1.351, 1.1.1.44), encoded by 1158521.3.1490_18.peg.
- D-ribulose 5-phosphate(2-) <-> D-xylulose 5-phosphate(2-) in the cytosol. Ribulose 5-Phosphate 3-Epimerase (EC 5.1.3.1), encoded by UGQ_RS10030.
- alpha-D-Ribose 5-phosphate <-> D-ribulose 5-phosphate(2-) in the cytosol. Ribose-5-Phosphate Isomerase (EC 5.3.1.6), encoded by UGQ_RS15550.
- ATP + D-gluconate -> 6-Phospho-D-gluconate + ADP + H+ in the cytosol. gluconokinase (EC 2.7.1.12), encoded by UGQ_RS16370.
- alpha-D-Ribose 1-phosphate <-> alpha-D-Ribose 5-phosphate in the cytosol. Phosphopentomutase (EC 5.4.2.-, 5.4.2.2, 5.4.2.7), encoded by UGQ_RS04520.
- ATP + alpha-D-Ribose 5-phosphate <-> AMP + H+ + 5-Phospho-alpha-D-ribose 1-diphosphate in the cytosol. Phosphoribosylpyrophosphate Synthetase (EC 2.7.6.1), encoded by UGQ_RS06165.
- ATP + D-ribose -> ADP + H+ + alpha-D-Ribose 5-phosphate in the cytosol. Ribokinase (EC 2.7.1.15), encoded by UGQ_RS05155.
- ATP + D-ribulose -> ADP + H+ + D-ribulose 5-phosphate(2-) in the cytosol. D-Ribulokinase (EC 2.7.1.47), encoded by UGQ_RS06455.
- ATP + L-Ribulose -> ADP + H+ + L-Ribulose 5-phosphate in the cytosol. L-ribulokinase (L-ribulose) (EC 2.7.1.16), encoded by UGQ_RS06455.
- NAD+ + xylitol <-> H+ + NADH + D-xylulose in the cytosol. Xylitol Dehydrogenase (D-Xyulose-Forming) (EC 1.1.1.9), encoded by UGQ_RS05095 or UGQ_RS05075.